O-glycan degradation in Escherichia coli KTE204
Subsystem of AGORA2 Escherichia coli KTE204, a genome-scale metabolic model of Escherichia coli KTE204, version 2.01. It holds 5 reactions and 2 genes.

1. GD1b synthase
   CMP-N-acetyl-beta-neuraminate(2-) + ganglioside GM1 ⇌ CMP + GD1b + H+  (cytosol)
   Genes: A15I_RS22805

2. GD2 synthase
   N-Acetyl-D-galactosaminyl-1,4-beta-N-acetylneuraminyl-2,3-alpha-D- galactosyl-1,4-beta-D-glucosylceramide + CMP-N-acetyl-beta-neuraminate(2-) ⇌ CMP + GD2 + H+  (cytosol)
   Genes: A15I_RS22805

3. GQ1 synthase
   CMP-N-acetyl-beta-neuraminate(2-) + GT1a ⇌ CMP + GQ1 + H+  (cytosol)
   Genes: A15I_RS22805

4. GT1b synthase
   CMP-N-acetyl-beta-neuraminate(2-) + N-acetylneuraminosyl-D-galactosyl-N-acetyl-D-galactosaminyl-(N-acetylneuraminosyl)-D-galactosyl-D-glucosylceramide dianion ⇌ CMP + GT1b + H+  (cytosol)
   Genes: A15I_RS22805

5. Sialidase, Cytosol (Neu2)
   GT1b + H2O → N-acetylneuraminate + GD1b  (cytosol)
   Genes: WP_000871518.1

Genes: A15I_RS22805, WP_000871518.1